Inorganic Ion Transport and Metabolism in an organism or community that the file does not name
Subsystem of E3R01 (sirno/niche_expansion_data), a genome-scale metabolic model of an organism or community that the file does not name. It holds 42 reactions and 25 genes.
The model file names no subsystems; reactions are grouped by the subsystem or pathway that their identifiers have in BiGG, VMH, KEGG or MetaCyc, so a group may be only a fragment of its pathway.

- Arsenate + 2 Reduced glutathione -> Arsenite + Oxidized glutathione + H2O in the cytosol. Arsenate reductase (EC 1.20.4.1), encoded by SEED_fig_6666666_289140_peg_3615.
- Calcium [cytosol] + Sodium [periplasm] <-> Sodium [cytosol] + Calcium [periplasm]. Calcium / sodium antiporter (1:1), encoded by SEED_fig_6666666_289140_peg_2719.
- H+ [cytosol] + 2 Chloride [periplasm] -> 2 Chloride [cytosol] + H+ [periplasm]. Chloride transport out via proton antiport (2:1) (periplasm), encoded by SEED_fig_6666666_289140_peg_578.
- Co2+ [cytosol] + H+ [periplasm] -> H+ [cytosol] + Co2+ [periplasm]. Cobalt (Co+2) transport out via proton antiport (periplasm), encoded by SEED_fig_6666666_289140_peg_1756 or SEED_fig_6666666_289140_peg_2899.
- Cu2+ [periplasm] -> Cu2+ [cytosol]. Copper transport in via permease (no H+), no gene assigned.
- Reduced FMN + Isethionic acid + O2 -> FMN + Glycolaldehyde + H+ + H2O + Sulfite in the cytosol. FMNH2-dependent monooxygenase (EC 1.14.14.5), no gene assigned.
- Reduced FMN + Methanesulfonate + O2 -> Formaldehyde + FMN + H+ + H2O + Sulfite in the cytosol. FMNH2-dependent monooxygenase (methanesulfonate) (EC 1.14.14.5), no gene assigned.
- Ethanesulfonate + Reduced FMN + O2 -> Acetaldehyde + FMN + H+ + H2O + Sulfite in the cytosol. FMNH2-dependent monooxygenase (ethanesulfonate), no gene assigned.
- Butanesulfonate + Reduced FMN + O2 -> Butanal + FMN + H+ + H2O + Sulfite in the cytosol. FMNH2-dependent monooxygenase (butanesulfonate) (EC 1.14.14.5), no gene assigned.
- Reduced FMN + O2 + Sulfoacetate -> FMN + Glyoxylate + H+ + H2O + Sulfite in the cytosol. FMNH2-dependent monooxygenase (sulfoacetate), no gene assigned.
- ATP [cytosol] + H2O [cytosol] + Fe2+ [periplasm] -> ADP [cytosol] + Fe2+ [cytosol] + H+ [cytosol] + Phosphate [cytosol]. Iron (II) transport via ABC system (periplasm), encoded by SEED_fig_6666666_289140_peg_3067 or SEED_fig_6666666_289140_peg_764.
- ATP [cytosol] + H2O [cytosol] + Fe3+ [periplasm] -> ADP [cytosol] + Fe3+ [cytosol] + H+ [cytosol] + Phosphate [cytosol]. Iron (III) transport via ABC system (periplasm to cytoplasm) (EC 3.6.3.30), encoded by (SEED_fig_6666666_289140_peg_2063 and SEED_fig_6666666_289140_peg_2064) or (SEED_fig_6666666_289140_peg_2063 and SEED_fig_6666666_289140_peg_2064 and SEED_fig_6666666_289140_peg_2065).
- ATP [cytosol] + H2O [cytosol] + Fe-enterobactin [periplasm] -> ADP [cytosol] + Fe-enterobactin [cytosol] + H+ [cytosol] + Phosphate [cytosol]. Fe-enterobactin transport via ABC system (periplasm) (EC 3.6.3.34), no gene assigned.
- 2 Fe-enterobactin + Reduced riboflavin -> 2 Enterochelin + 2 Fe2+ + 2 H+ + Riboflavin in the cytosol. Fe-enterobactin reduction (Fe(III)-unloading), no gene assigned.
- Enterochelin [periplasm] + H+ [periplasm] -> H+ [cytosol] + Enterochelin [extracellular space]. Enterochelin transport (secretion periplasm), no gene assigned.
- Mn2+ [cytosol] + H+ [periplasm] -> H+ [cytosol] + Mn2+ [periplasm]. Manganese (Mn+2) transport out via proton antiport (periplasm), encoded by SEED_fig_6666666_289140_peg_1756 or SEED_fig_6666666_289140_peg_2899.
- ATP [cytosol] + H2O [cytosol] + Molybdate [periplasm] -> ADP [cytosol] + H+ [cytosol] + Molybdate [cytosol] + Phosphate [cytosol]. Molybdate transport via ABC system (periplasm) (EC 3.6.3.29), encoded by SEED_fig_6666666_289140_peg_269 or SEED_fig_6666666_289140_peg_3392.
- 2 Sodium [cytosol] + 3 H+ [periplasm] -> 3 H+ [cytosol] + 2 Sodium [periplasm]. Sodium proton antiporter (H:NA is 1.5) (periplasm), encoded by SEED_fig_6666666_289140_peg_1453.
- Sodium [cytosol] + H+ [periplasm] -> H+ [cytosol] + Sodium [periplasm]. Sodium transport out via proton antiport (cytoplasm to periplasm), encoded by SEED_fig_6666666_289140_peg_1829 or SEED_fig_6666666_289140_peg_3223 or SEED_fig_6666666_289140_peg_3609.
- Ammonium [periplasm] <-> Ammonium [cytosol]. Ammonia reversible transport (periplasm), spontaneous (no gene).
- Nitrite [cytosol] + Nitrate [periplasm] -> Nitrate [cytosol] + Nitrite [periplasm]. Nitrate transport in via nitrite antiport (periplasm), no gene assigned.
- Nitric oxide [periplasm] <-> Nitric oxide [cytosol]. NO transport (diffusion), spontaneous (no gene).
- O2 [periplasm] <-> O2 [cytosol]. O2 transport via diffusion (periplasm), spontaneous (no gene).
- H+ [periplasm] + Phosphate [periplasm] <-> H+ [cytosol] + Phosphate [cytosol]. Phosphate reversible transport via symport (periplasm), encoded by SEED_fig_6666666_289140_peg_596.
- H+ [periplasm] + Salmochelin-S2-Fe-III [extracellular space] -> H+ [cytosol] + Salmochelin-S2-Fe-III [periplasm]. Salmochelin s2 Fe III import, encoded by SEED_fig_6666666_289140_peg_2950.
- ATP [cytosol] + H2O [cytosol] + Salmochelin-S2-Fe-III [periplasm] -> ADP [cytosol] + H+ [cytosol] + Phosphate [cytosol] + Salmochelin-S2-Fe-III [cytosol]. Salmochelin s2 Fe III transport via ABC system periplasm, no gene assigned.
- Reduced riboflavin + 2 Salmochelin-S2-Fe-III -> 2 Fe2+ + 2 H+ + Riboflavin + 2 Salmochelin-S2 in the cytosol. Salmochelin s2 Fe III reduction and offloading, no gene assigned.
- H2O + Salmochelin-S2 -> Salmochelin-S1 + Salmochelin-SX in the cytosol. Salmochelin s2 hydrolase, no gene assigned.
- H2O + Salmochelin-S1 -> 2,3-dihydroxybenzoylserine + Salmochelin-SX in the cytosol. Salmochelin s1 hydrolase, no gene assigned.
- ATP [cytosol] + H2O [cytosol] + Salmochelin-S4-Fe-III [periplasm] -> ADP [cytosol] + H+ [cytosol] + Phosphate [cytosol] + Salmochelin-S4-Fe-III [cytosol]. Salmochelin S4 Fe III transport via ABC system periplasm, no gene assigned.
- Reduced riboflavin + 2 Salmochelin-S4-Fe-III -> 2 Fe2+ + 2 H+ + Riboflavin + 2 Salmochelin-S4 in the cytosol. Salmochelin S4 Fe III reduction Fe III unloading, no gene assigned.
- H+ [periplasm] + Salmochelin-S4 [periplasm] -> H+ [cytosol] + Salmochelin-S4 [extracellular space]. Salmochelin S4 transport secretion periplasm, no gene assigned.
- ATP [cytosol] + H2O [cytosol] + Sulfate [periplasm] -> ADP [cytosol] + H+ [cytosol] + Phosphate [cytosol] + Sulfate [cytosol]. Sulfate transport via ABC system (periplasm) (EC 3.6.3.25), encoded by SEED_fig_6666666_289140_peg_269 or SEED_fig_6666666_289140_peg_3392 or SEED_fig_6666666_289140_peg_345.
- ATP [cytosol] + H2O [cytosol] + Thiosulfate [periplasm] -> ADP [cytosol] + H+ [cytosol] + Phosphate [cytosol] + Thiosulfate [cytosol]. Thiosulfate transport via ABC system (periplasm) (EC 3.6.3.25), encoded by SEED_fig_6666666_289140_peg_269 or SEED_fig_6666666_289140_peg_3392 or SEED_fig_6666666_289140_peg_345.
- Cadmium [cytosol] + H+ [periplasm] -> H+ [cytosol] + Cadmium [periplasm]. Cadmium (Cd+2) transport out via proton antiport (periplasm), encoded by SEED_fig_6666666_289140_peg_1756 or SEED_fig_6666666_289140_peg_2899.
- Cadmium [periplasm] -> Cadmium [cytosol]. Cadmium (+2) transport in via permease (no H+), no gene assigned.
- H+ [periplasm] + Potassium [periplasm] -> H+ [cytosol] + Potassium [cytosol]. Potassium transport in via proton symport (periplasm), encoded by SEED_fig_6666666_289140_peg_2664 or SEED_fig_6666666_289140_peg_2665 or SEED_fig_6666666_289140_peg_3205 or (SEED_fig_6666666_289140_peg_2664 and SEED_fig_6666666_289140_peg_2665).
- Potassium [cytosol] + H+ [periplasm] -> H+ [cytosol] + Potassium [periplasm]. Potassium transport out via proton antiport (periplasm), encoded by SEED_fig_6666666_289140_peg_1829.
- Nickel [cytosol] + H+ [periplasm] -> H+ [cytosol] + Nickel [periplasm]. Nickle (Ni+2) transport out via proton antiport (periplasm), encoded by SEED_fig_6666666_289140_peg_1756 or SEED_fig_6666666_289140_peg_2899.
- ATP [cytosol] + H2O [cytosol] + Nickel [periplasm] -> ADP [cytosol] + H+ [cytosol] + Nickel [cytosol] + Phosphate [cytosol]. Nickel transport via ABC system (uptake, periplasm) (EC 3.6.3.24), encoded by SEED_fig_6666666_289140_peg_745.
- Zinc [cytosol] + H+ [periplasm] -> H+ [cytosol] + Zinc [periplasm]. Zinc (Zn+2) transport out via proton antiport (periplasm), encoded by SEED_fig_6666666_289140_peg_1756 or SEED_fig_6666666_289140_peg_2899.
- ATP [cytosol] + H2O [cytosol] + Zinc [periplasm] -> ADP [cytosol] + H+ [cytosol] + Phosphate [cytosol] + Zinc [cytosol]. Zinc (Zn+2) transport via ABC system (periplasm) (EC 3.6.3.5), encoded by SEED_fig_6666666_289140_peg_1301 or SEED_fig_6666666_289140_peg_3510.

Genes: SEED_fig_6666666_289140_peg_3615, SEED_fig_6666666_289140_peg_2719, SEED_fig_6666666_289140_peg_1756, SEED_fig_6666666_289140_peg_2899, SEED_fig_6666666_289140_peg_578, SEED_fig_6666666_289140_peg_3067, SEED_fig_6666666_289140_peg_764, SEED_fig_6666666_289140_peg_2063, SEED_fig_6666666_289140_peg_2064, SEED_fig_6666666_289140_peg_2065, SEED_fig_6666666_289140_peg_2664, SEED_fig_6666666_289140_peg_2665, SEED_fig_6666666_289140_peg_3205, SEED_fig_6666666_289140_peg_1829, SEED_fig_6666666_289140_peg_269, SEED_fig_6666666_289140_peg_3392, SEED_fig_6666666_289140_peg_1453, SEED_fig_6666666_289140_peg_3223, SEED_fig_6666666_289140_peg_3609, SEED_fig_6666666_289140_peg_745, SEED_fig_6666666_289140_peg_596, SEED_fig_6666666_289140_peg_2950, SEED_fig_6666666_289140_peg_345, SEED_fig_6666666_289140_peg_1301, SEED_fig_6666666_289140_peg_3510